Transport, extracellular in an organism or community that the file does not name
Subsystem of SRR9220324.asm1 (Gibbons-Lab/2021_microbiome_course_data), a genome-scale metabolic model of an organism or community that the file does not name. It holds 46 reactions and 25 genes.
The model file names no subsystems; reactions are grouped by the subsystem or pathway that their identifiers have in BiGG, VMH, KEGG or MetaCyc, so a group may be only a fragment of its pathway.

1. Assumed Passive Diffusion into Extracellular Space
   (R)-Propane-1,2-diol [cytosol] ⇌ (R)-Propane-1,2-diol [extracellular space]

2. L arabinitol transport via passive diffusion
   L Arabinitol [extracellular space] ⇌ L Arabinitol [cytosol]

3. 4 aminobutyrate reversible transport in via proton symport
   4-Aminobutanoate [extracellular space] + H+ [extracellular space] → 4-Aminobutanoate [cytosol] + H+ [cytosol]
   Genes: k141_174_88

4. Acetaldehyde reversible transport
   Acetaldehyde [extracellular space] ⇌ Acetaldehyde [cytosol]
   Genes: none (spontaneous)

5. N-acetyl-D-mannosamine transport via PTS
   N-Acetyl-D-mannosamine [extracellular space] + Phosphoenolpyruvate [cytosol] → N-Acetyl-D-mannosamine 6-phosphate [cytosol] + Pyruvate [cytosol]
   Genes: k141_245_227

6. N-acetylneuraminate proton symport
   N-Acetylneuraminate [extracellular space] + H+ [extracellular space] → N-Acetylneuraminate [cytosol] + H+ [cytosol]
   Genes: k141_245_215

7. 2 oxoglutarate reversible transport via symport
   2-Oxoglutarate [extracellular space] + H+ [extracellular space] → 2-Oxoglutarate [cytosol] + H+ [cytosol]
   Genes: k141_240_120 or k141_245_376

8. L alanine reversible transport via proton symport
   L-Alanine [extracellular space] + H+ [extracellular space] → L-Alanine [cytosol] + H+ [cytosol]
   Genes: k141_245_125

9. Alanine-Sodium symporter
   L-Alanine [extracellular space] + Sodium [extracellular space] → L-Alanine [cytosol] + Sodium [cytosol]
   Genes: k141_240_22 or k141_245_125

10. L arganine reversible transport via proton symport
   L-Arginine [extracellular space] + H+ [extracellular space] → L-Arginine [cytosol] + H+ [cytosol]
   Genes: k141_174_88 or k141_240_22

11. ARGtiDF
   L-Arginine [extracellular space] ⇌ L-Arginine [cytosol]
   Genes: k141_240_22 or k141_245_355

12. CO2 transporter via diffusion
   CO2 [extracellular space] ⇌ CO2 [cytosol]
   Genes: none (spontaneous)

13. Deoxyribose transport via ABC system
   ATP [cytosol] + Deoxyribose [extracellular space] + H2O [cytosol] → ADP [cytosol] + Deoxyribose [cytosol] + H+ [cytosol] + Phosphate [cytosol]
   Genes: k141_88_257

14. Ethanolamine transport via diffusion  extracellular
   Ethanolamine [extracellular space] ⇌ Ethanolamine [cytosol]

15. Iron  II  transport
   Fe2+ [extracellular space] → Fe2+ [cytosol]
   Genes: k141_263_130

16. Glycoaldehydye reversible transport
   Glycolaldehyde [extracellular space] ⇌ Glycolaldehyde [cytosol]

17. Glyceraldehyde facilitated diffusion
   D-Glyceraldehyde [extracellular space] ⇌ D-Glyceraldehyde [cytosol]
   Genes: k141_174_37

18. Glycolate transport via diffusion
   Glycolate [extracellular space] ⇌ Glycolate [cytosol]

19. Glycerol transport via channel
   Glycerol [cytosol] ⇌ Glycerol [extracellular space]
   Genes: k141_174_37

20. Glycine reversible transport via proton symport
   Glycine [extracellular space] + H+ [extracellular space] → Glycine [cytosol] + H+ [cytosol]
   Genes: k141_245_117 or k141_245_125

21. Guanine reversible transport via proton symport
   Guanine [extracellular space] + H+ [extracellular space] → Guanine [cytosol] + H+ [cytosol]
   Genes: k141_245_341

22. H2O transport via diffusion
   H2O [extracellular space] ⇌ H2O [cytosol]
   Genes: k141_174_37 (can also be spontaneous)

23. Hypoxanthine reversible transport via proton symport
   H+ [extracellular space] + Hypoxanthine [extracellular space] → H+ [cytosol] + Hypoxanthine [cytosol]
   Genes: k141_245_341

24. Potassium reversible transport  via proton symport
   H+ [extracellular space] + Potassium [extracellular space] → H+ [cytosol] + Potassium [cytosol]
   Genes: k141_263_263 or k141_263_264

25. L lysine reversible transport via proton symport
   H+ [extracellular space] + L-Lysine [extracellular space] → H+ [cytosol] + L-Lysine [cytosol]
   Genes: k141_174_88

26. LYStiDF
   L-Lysine [extracellular space] ⇌ L-Lysine [cytosol]
   Genes: k141_174_88 or k141_240_22 or k141_245_355

27. Maltotetraose transport via ABC system, EC 3.6.3
   ATP [cytosol] + H2O [cytosol] + Maltotetraose [extracellular space] → ADP [cytosol] + H+ [cytosol] + Maltotetraose [cytosol] + Phosphate [cytosol]
   Genes: k141_189_16 and k141_189_17

28. Maltose transport in via proton symport
   H+ [extracellular space] + Maltose [extracellular space] → H+ [cytosol] + Maltose [cytosol]
   Genes: k141_245_215

29. D mannose transport in via proton symport
   H+ [extracellular space] + D-Mannose [extracellular space] → H+ [cytosol] + D-Mannose [cytosol]
   Genes: k141_245_215

30. Nicotinic acid transport
   Nicotinate [extracellular space] ⇌ Nicotinate [cytosol]

31. Sodium proton antiporter  HNA is 11
   H+ [extracellular space] + Sodium [cytosol] → H+ [cytosol] + Sodium [extracellular space]
   Genes: k141_178_7 or k141_240_139 or k141_245_119

32. Nicotinamide acid uptake
   Nicotinamide [extracellular space] ⇌ Nicotinamide [cytosol]

33. Ammonia reversible transport
   Ammonium [extracellular space] ⇌ Ammonium [cytosol]
   Genes: k141_245_166

34. NMN permease
   NMN [extracellular space] → NMN [cytosol]

35. Octadecenoate  n C181  transport in via uniport
   Octadecenoate (n-C18:1) [extracellular space] ⇌ Octadecenoate (n-C18:1) [cytosol]

36. Heme transport
   Protoheme [extracellular space] ⇌ Protoheme [cytosol]

37. L proline reversible transport via proton symport
   H+ [extracellular space] + L-Proline [extracellular space] → H+ [cytosol] + L-Proline [cytosol]
   Genes: k141_240_120 or k141_245_117 or k141_245_49

38. Na+/Proline-L symporter
   Sodium [extracellular space] + L-Proline [extracellular space] → Sodium [cytosol] + L-Proline [cytosol]
   Genes: k141_245_49

39. Pyruvate transport in via proton symport
   H+ [extracellular space] + Pyruvate [extracellular space] → H+ [cytosol] + Pyruvate [cytosol]
   Genes: k141_88_211

40. Spermidine transport in via proton antiport
   H+ [extracellular space] + Spermidine [cytosol] → H+ [cytosol] + Spermidine [extracellular space]

41. Sucrose transport in via proton symport
   H+ [extracellular space] + Sucrose [extracellular space] → H+ [cytosol] + Sucrose [cytosol]
   Genes: k141_245_215

42. Uracil transport via facilated diffusion
   Uracil [extracellular space] ⇌ Uracil [cytosol]
   Genes: k141_240_171

43. Urea transport via facilitate diffusion
   Urea [extracellular space] ⇌ Urea [cytosol]
   Genes: k141_174_37

44. Ornithine transport via diffusion
   Ornithine [extracellular space] ⇌ Ornithine [cytosol]
   Genes: k141_240_22 or k141_245_355

45. Putrescine/ornithine antiporter
   Ornithine [cytosol] + Putrescine [extracellular space] ⇌ Ornithine [extracellular space] + Putrescine [cytosol]
   Genes: k141_245_435

46. Orntithine reversible transport in via proton symport
   H+ [extracellular space] + Ornithine [extracellular space] → H+ [cytosol] + Ornithine [cytosol]
   Genes: k141_174_88